One subsystem of draft (petemeng/metagenomics-best-practices), a genome-scale metabolic model of an organism or community that the file does not name: 17 reactions and 13 genes.
The model file names no subsystems; reactions are grouped by the subsystem or pathway that their identifiers have in BiGG, VMH, KEGG or MetaCyc, so a group may be only a fragment of its pathway.

- D-Alanyl-D-alanine + H2O -> 2 D-Alanine in the cytosol. D-alanine-D-alanine dipeptidase (EC 3.4.13.22), encoded by SGB_016__k141_27877_67.
- H2O + Two disacharide linked murein units, tripeptide crosslinked tetrapeptide (A2pm->D-ala) (middle of chain) -> Two linked disacharide tetrapeptide and tripeptide murein units (uncrosslinked, middle of chain) in the periplasm. Murein D,D-endopeptidase (murein3px4p) (periplasm), encoded by SGB_016__k141_25469_22 or SGB_016__k141_4872_19.
- Two linked disacharide tetrapeptide and tripeptide murein units (uncrosslinked, middle of chain) -> N-Acetyl-D-glucosamine(anhydrous)N-Acetylmuramyl-tripeptide + N-Acetyl-D-glucosamine(anhydrous)N-Acetylmuramyl-tetrapeptide in the periplasm. Murein lytic transglycosylase (murein4p3p) (periplasm), encoded by SGB_016__k141_14549_154 or SGB_016__k141_42489_49.
- N-Acetyl-D-glucosamine(anhydrous)N-Acetylmuramyl-tripeptide + H2O -> L-alanine-D-glutamate-meso-2,6-diaminoheptanedioate + N-Acetyl-D-glucosamine(anhydrous)N-Acetylmuramic acid in the periplasm. N-Acetyl-D-glucosamine(anhydrous)N-Acetylmuramyl-tripeptide amidase (periplasm), encoded by SGB_016__k141_52602_9 or SGB_016__k141_53060_60.
- L-alanine-D-glutamate-meso-2,6-diaminoheptanedioate [periplasm] + ATP [cytosol] + H2O [cytosol] -> L-alanine-D-glutamate-meso-2,6-diaminoheptanedioate [cytosol] + ADP [cytosol] + H+ [cytosol] + Phosphate [cytosol]. Tripeptide (LalaDgluMdap) transport via ABC system (periplasm), encoded by SGB_016__k141_9063_13 or (SGB_016__k141_25469_42 and SGB_016__k141_9063_13) or (SGB_016__k141_25469_46 and SGB_016__k141_9063_13).
- L-alanine-D-glutamate-meso-2,6-diaminoheptanedioate + ATP + UDP-N-acetylmuramate -> ADP + H+ + Phosphate + UDP-N-acetylmuramoyl-L-alanyl-D-gamma-glutamyl-meso-2,6-diaminopimelate in the cytosol. UDP-N-acetylmuramate:L-alanyl-gamma-D-glutamyl-meso-diaminopimelate ligase, no gene assigned.
- N-Acetyl-D-glucosamine(anhydrous)N-Acetylmuramyl-tetrapeptide + H2O -> L-alanine-D-glutamate-meso-2,6-diaminoheptanedioate-D-alanine + N-Acetyl-D-glucosamine(anhydrous)N-Acetylmuramic acid in the periplasm. N-Acetyl-D-glucosamine(anhydrous)N-Acetylmuramyl-tetrapeptide amidase (periplasm), encoded by SGB_016__k141_52602_9 or SGB_016__k141_53060_60.
- L-alanine-D-glutamate-meso-2,6-diaminoheptanedioate-D-alanine [periplasm] + ATP [cytosol] + H2O [cytosol] -> L-alanine-D-glutamate-meso-2,6-diaminoheptanedioate-D-alanine [cytosol] + ADP [cytosol] + H+ [cytosol] + Phosphate [cytosol]. Tetrapeptide (LalaDgluMdapDala) transport via ABC system (periplasm), encoded by (SGB_016__k141_25469_42 and SGB_016__k141_9063_13) or (SGB_016__k141_25469_46 and SGB_016__k141_9063_13).
- L-alanine-D-glutamate-meso-2,6-diaminoheptanedioate-D-alanine + H2O -> L-alanine-D-glutamate-meso-2,6-diaminoheptanedioate + D-Alanine in the cytosol. Tetrapeptide L,D-carboxypeptidase, no gene assigned.
- H2O + Two disacharide linked murein units, pentapeptide crosslinked tetrapeptide (A2pm->D-ala) (middle of chain) -> Two linked disacharide pentapeptide and tetrapeptide murein units (uncrosslinked, middle of chain) in the periplasm. Murein D,D-endopeptidase (murein5px4p) (periplasm), encoded by SGB_016__k141_25469_22 or SGB_016__k141_4872_19.
- H2O + Three disacharide linked murein units (tetrapeptide crosslinked tetrapeptide (A2pm->D-ala) & tetrapeptide corsslinked tetrapeptide (A2pm->D-ala)) (middle of chain) -> Three disacharide linked murein units (tetrapeptide crosslinked tetrapeptide (A2pm->D-ala), one uncrosslinked tetrapaptide) (middle of chain) in the periplasm. Murein D,D-endopeptidase (murein4px4px4p) (periplasm), encoded by SGB_016__k141_25469_22 or SGB_016__k141_4872_19.
- Three disacharide linked murein units (tetrapeptide crosslinked tetrapeptide (A2pm->D-ala), one uncrosslinked tetrapaptide) (middle of chain) -> N-Acetyl-D-glucosamine(anhydrous)N-Acetylmuramyl-tetrapeptide + Two disacharide linked murein units, tetrapeptide corsslinked tetrapeptide (A2pm->D-ala) (middle of chain) in the periplasm. Murein lytic transglycosylase (murein4px4p4p) (periplasm), encoded by SGB_016__k141_14549_154 or SGB_016__k141_42489_49.
- H2O + Two disacharide linked murein units, tetrapeptide corsslinked tetrapeptide (A2pm->D-ala) (middle of chain) -> Two linked disacharide tetrapeptide murein units (uncrosslinked, middle of chain) in the periplasm. Murein D,D-endopeptidase (murein4px4p) (periplasm), encoded by SGB_016__k141_25469_22 or SGB_016__k141_4872_19.
- Two linked disacharide tetrapeptide murein units (uncrosslinked, middle of chain) -> 2 N-Acetyl-D-glucosamine(anhydrous)N-Acetylmuramyl-tetrapeptide in the periplasm. Murein lytic transglycosylase (murein4p4p) (periplasm), encoded by SGB_016__k141_14549_154 or SGB_016__k141_42489_49.
- H2O + Two disacharide linked murein units, tripeptide crosslinked tripeptide (A2pm->A2pm) (middle of chain) -> Two linked disacharide tripeptide murein units (uncrosslinked, middle of chain) in the periplasm. Murein L,D-endopeptidase (murein3px3p) (periplasm), encoded by SGB_016__k141_2323_9 or SGB_016__k141_2482_22 or SGB_016__k141_28921_58 or SGB_016__k141_4872_19.
- Two linked disacharide tripeptide murein units (uncrosslinked, middle of chain) -> 2 N-Acetyl-D-glucosamine(anhydrous)N-Acetylmuramyl-tripeptide in the periplasm. Murein lytic transglycosylase (murein3p3p) (periplasm), encoded by SGB_016__k141_14549_154 or SGB_016__k141_42489_49.
- H2O + Two disacharide linked murein units, pentapeptide corsslinked tripeptide (A2pm->A2pm) (middle of chain) -> Two linked disacharide pentapeptide and tripeptide murein units (uncrosslinked, middle of chain) in the periplasm. Murein L,D-endopeptidase (murein5px3p) (periplasm), encoded by SGB_016__k141_2323_9 or SGB_016__k141_2482_22 or SGB_016__k141_28921_58 or SGB_016__k141_4872_19.

Genes: SGB_016__k141_9063_13, SGB_016__k141_25469_42, SGB_016__k141_25469_46, SGB_016__k141_52602_9, SGB_016__k141_53060_60, SGB_016__k141_27877_67, SGB_016__k141_25469_22, SGB_016__k141_4872_19, SGB_016__k141_2323_9, SGB_016__k141_2482_22, SGB_016__k141_28921_58, SGB_016__k141_14549_154, SGB_016__k141_42489_49

Subsystem: Murein Recycling